One subsystem of AGORA2 Actinobacillus pleuropneumoniae serovar 11 str 56153, a genome-scale metabolic model of Actinobacillus pleuropneumoniae serovar 11 str 56153, version 2.01: 3 reactions and 1 gene.

1. Glycodeoxycholate hydrolysis by bile salt hydrolase (EC 3.5.1.24), periplasmatic
   Glycodeoxycholic Acid + H2O → deoxycholic acid + Glycine + H+  (periplasm)

2. rxn03289
   3alpha,7alpha,12alpha,24-Tetrahydroxy-5beta-cholestanoyl-CoA + NAD+ ⇌ 3alpha,7alpha,12alpha-trihydroxy-24-oxo-5beta-cholestan-26-oyl-CoA(4-) + H+ + NADH  (cytosol)
   Genes: APPSER11_RS04655

3. Taurodeoxycholate hydrolysis by bile salt hydrolase (EC 3.5.1.24), periplasmatic
   H2O + Taurodeoxycholic acid → deoxycholic acid + Taurine  (periplasm)

Subsystem: Bile acid metabolism